Model Exported from COBRA Toolbox (emilpaulitz/PCM): isoleucine biosynthesis I (from threonine)
Organism: an organism or community that the file does not name
10 reactions and 23 genes.

1. BRANCHED-CHAINAMINOTRANSFERILEU-RXN:Branched-chain amino acid aminotransferase, EC 2.6.1.42
   L-Isoleucine + 2-KETOGLUTARATE <-> 2-KETO-3-METHYL-VALERATE + L-Glutamate  (light_Plastid)
   Genes: COBRAProtein145 or COBRAProtein177 or COBRAProtein174 or COBRAProtein175 or COBRAProtein149 or COBRAProtein176 or COBRAProtein173 or COBRAProtein172

2. BRANCHED-CHAINAMINOTRANSFERILEU-RXN:Branched-chain amino acid aminotransferase, EC 2.6.1.42
   L-Isoleucine + 2-KETOGLUTARATE <-> 2-KETO-3-METHYL-VALERATE + L-Glutamate  (dark_Plastid)
   Genes: COBRAProtein145 or COBRAProtein177 or COBRAProtein174 or COBRAProtein175 or COBRAProtein149 or COBRAProtein176 or COBRAProtein173 or COBRAProtein172

3. THREDEHYD-RXN:Threonine dehydratase, EC 4.3.1.19
   L-Threonine -> NH3 + 2-OXOBUTANOATE  (dark_Plastid)
   Genes: COBRAProtein905 or COBRAProtein907 or COBRAProtein565 or COBRAProtein906

4. ACETOOHBUTSYN-RXN:Acetolactate synthase, EC 2.2.1.6
   H+ + Pyruvate + 2-OXOBUTANOATE -> CARBON-DIOXIDE + 2-ACETO-2-HYDROXY-BUTYRATE  (dark_Plastid)
   Genes: COBRAProtein197 or COBRAProtein196 or COBRAProtein199 or COBRAProtein195 or COBRAProtein198 or COBRAProtein200

5. ACETOOHBUTREDUCTOISOM-RXN:Ketol-acid reductoisomerase, EC 1.1.1.86
   H+ + NADPH + 2-ACETO-2-HYDROXY-BUTYRATE -> NADP + 1-KETO-2-METHYLVALERATE  (dark_Plastid)
   Genes: COBRAProtein629 or COBRAProtein630

6. DIHYDROXYMETVALDEHYDRAT-RXN:Dihydroxy-acid dehydratase, EC 4.2.1.9
   1-KETO-2-METHYLVALERATE -> 2-KETO-3-METHYL-VALERATE + H2O  (dark_Plastid)
   Genes: COBRAProtein518 or COBRAProtein519 or COBRAProtein520

7. THREDEHYD-RXN:Threonine dehydratase, EC 4.3.1.19
   L-Threonine -> NH3 + 2-OXOBUTANOATE  (light_Plastid)
   Genes: COBRAProtein905 or COBRAProtein907 or COBRAProtein565 or COBRAProtein906

8. ACETOOHBUTSYN-RXN:Acetolactate synthase, EC 2.2.1.6
   H+ + Pyruvate + 2-OXOBUTANOATE -> CARBON-DIOXIDE + 2-ACETO-2-HYDROXY-BUTYRATE  (light_Plastid)
   Genes: COBRAProtein197 or COBRAProtein196 or COBRAProtein199 or COBRAProtein195 or COBRAProtein198 or COBRAProtein200

9. ACETOOHBUTREDUCTOISOM-RXN:Ketol-acid reductoisomerase, EC 1.1.1.86
   H+ + NADPH + 2-ACETO-2-HYDROXY-BUTYRATE -> NADP + 1-KETO-2-METHYLVALERATE  (light_Plastid)
   Genes: COBRAProtein629 or COBRAProtein630

10. DIHYDROXYMETVALDEHYDRAT-RXN:Dihydroxy-acid dehydratase, EC 4.2.1.9
   1-KETO-2-METHYLVALERATE -> 2-KETO-3-METHYL-VALERATE + H2O  (light_Plastid)
   Genes: COBRAProtein518 or COBRAProtein519 or COBRAProtein520

Genes: COBRAProtein145, COBRAProtein177, COBRAProtein174, COBRAProtein175, COBRAProtein149, COBRAProtein176, COBRAProtein173, COBRAProtein172, COBRAProtein197, COBRAProtein196, COBRAProtein199, COBRAProtein195, COBRAProtein198, COBRAProtein200, COBRAProtein518, COBRAProtein519, COBRAProtein520, COBRAProtein629, COBRAProtein630, COBRAProtein905, COBRAProtein907, COBRAProtein565, COBRAProtein906